A KEGG organism pathway
Organism: Mycobacterium pseudoshottsii (Prokaryotes > Bacteria > Actinomycetota > Mycobacterium)
Genes are placed on KEGG's reference pathway by orthology. The organism may not use every step.

[Reaction sequence 1]
Step 1: beta-D-Glucose 6-phosphate => D-Glucono-1,5-lactone 6-phosphate. beta-D-Glucose 6-phosphate + NADP+ <=> D-Glucono-1,5-lactone 6-phosphate + NADPH + H+ (R02736, EC 1.1.1.363, 1.1.1.49). Catalysed by glucose-6-phosphate 1-dehydrogenase: zwf2 (MPSD_22810), zwf1 (MPSD_44820). Alternatively: beta-D-Glucose 6-phosphate + NAD+ <=> D-Glucono-1,5-lactone 6-phosphate + NADH + H+ (R10907, EC 1.1.1.363). Catalysed by glucose-6-phosphate 1-dehydrogenase: zwf2, zwf1.
Step 2: D-Glucono-1,5-lactone 6-phosphate => 6-Phospho-D-gluconate. D-Glucono-1,5-lactone 6-phosphate + H2O <=> 6-Phospho-D-gluconate (R02035, EC 3.1.1.31). Catalysed by 6-phosphogluconolactonase: pgl (MPSD_22790).
Step 3: 6-Phospho-D-gluconate => D-Ribulose 5-phosphate. 6-Phospho-D-gluconate + NADP+ <=> D-Ribulose 5-phosphate + CO2 + NADPH + H+ (R01528, EC 1.1.1.44). Catalysed by 6-phosphogluconate dehydrogenase: gnd1 (MPSD_27940), gnd2 (MPSD_44810). Alternatively: 6-Phospho-D-gluconate + NAD+ <=> D-Ribulose 5-phosphate + CO2 + NADH + H+ (R10221, EC 1.1.1.343). Catalysed by 6-phosphogluconate dehydrogenase: gnd1, gnd2.
Step 4: D-Ribulose 5-phosphate <=> D-Xylulose 5-phosphate (R01529, EC 5.1.3.1). Catalysed by ribulose-phosphate 3-epimerase: rpe (MPSD_22440).
Step 5: From the product of step 3: D-Ribulose 5-phosphate <=> D-Ribose 5-phosphate. D-Ribose 5-phosphate <=> D-Ribulose 5-phosphate (R01056, EC 5.3.1.6). Catalysed by ribose 5-phosphate isomerase B: rpiB (MPSD_38700).
Step 6: D-Ribose 5-phosphate + D-Xylulose 5-phosphate <=> Sedoheptulose 7-phosphate + D-Glyceraldehyde 3-phosphate. Sedoheptulose 7-phosphate + D-Glyceraldehyde 3-phosphate <=> D-Ribose 5-phosphate + D-Xylulose 5-phosphate (R01641, EC 2.2.1.1). Catalysed by transketolase: tkt (MPSD_22830).
Step 7: Sedoheptulose 7-phosphate + D-Glyceraldehyde 3-phosphate <=> D-Erythrose 4-phosphate + D-Fructose 6-phosphate (R08575, EC 2.2.1.2). Catalysed by transaldolase: tal (MPSD_22820).
Step 8: D-Erythrose 4-phosphate + D-Xylulose 5-phosphate <=> D-Fructose 6-phosphate + D-Glyceraldehyde 3-phosphate. D-Fructose 6-phosphate + D-Glyceraldehyde 3-phosphate <=> D-Erythrose 4-phosphate + D-Xylulose 5-phosphate (R01067, EC 2.2.1.1). Catalysed by transketolase: tkt.
Step 9: D-Fructose 6-phosphate <=> alpha-D-Glucose 6-phosphate. alpha-D-Glucose 6-phosphate <=> D-Fructose 6-phosphate (R13199, EC 5.3.1.9). Catalysed by glucose-6-phosphate isomerase: pgi (MPSD_47110).
Step 10: alpha-D-Glucose 6-phosphate <=> beta-D-Glucose 6-phosphate (R02739, EC 5.3.1.9). Catalysed by glucose-6-phosphate isomerase: pgi.

[Reaction sequence 2]
Step 1: alpha-D-Glucose => alpha-D-Glucose 6-phosphate. ATP + alpha-D-Glucose <=> ADP + alpha-D-Glucose 6-phosphate (R01786, EC 2.7.1.2). Catalysed by glucokinase: MPSD_11190. Alternatively: Polyphosphate + alpha-D-Glucose <=> Polyphosphate + alpha-D-Glucose 6-phosphate (R02189, EC 2.7.1.63). Catalysed by polyphosphate glucokinase: ppgK (MPSD_20340).
Step 2: alpha-D-Glucose 6-phosphate <=> D-Fructose 6-phosphate. Reaction R13199 (pgi), as in step 9 of reaction sequence 1.
Step 3: D-Fructose 6-phosphate => D-Fructose 1,6-bisphosphate. ATP + D-Fructose 6-phosphate <=> ADP + D-Fructose 1,6-bisphosphate (R00756, EC 2.7.1.11). Catalysed by 6-phosphofructokinase 2: pfkB (MPSD_35570); ATP-dependent phosphofructokinase / diphosphate-dependent phosphofructokinase: MPSD_34870, pfkA (MPSD_41370).
Step 4: D-Fructose 1,6-bisphosphate <=> Glycerone phosphate + D-Glyceraldehyde 3-phosphate (R01068, EC 4.1.2.13). Catalysed by fructose-bisphosphate aldolase, class II: fba (MPSD_07800).
Step 5: Glycerone phosphate <=> D-Glyceraldehyde 3-phosphate. D-Glyceraldehyde 3-phosphate <=> Glycerone phosphate (R01015, EC 5.3.1.1). Catalysed by triosephosphate isomerase (TIM): tpiA (MPSD_22700).
Step 6: D-Glyceraldehyde 3-phosphate <=> 3-Phospho-D-glyceroyl phosphate. D-Glyceraldehyde 3-phosphate + Orthophosphate + NAD+ <=> 3-Phospho-D-glyceroyl phosphate + NADH + H+ (R01061, EC 1.2.1.12). Catalysed by glyceraldehyde 3-phosphate dehydrogenase (phosphorylating): gap (MPSD_22680).
Step 7: 3-Phospho-D-glyceroyl phosphate <=> 3-Phospho-D-glycerate. ATP + 3-Phospho-D-glycerate <=> ADP + 3-Phospho-D-glyceroyl phosphate (R01512, EC 2.7.2.3). Catalysed by phosphoglycerate kinase: pgk (MPSD_22690).
Step 8: 3-Phospho-D-glycerate <=> 2-Phospho-D-glycerate. 2-Phospho-D-glycerate <=> 3-Phospho-D-glycerate (R01518, EC 5.4.2.11). Catalysed by 2,3-bisphosphoglycerate-dependent phosphoglycerate mutase: gpmA (MPSD_09400).
Step 9: 2-Phospho-D-glycerate <=> Phosphoenolpyruvate. 2-Phospho-D-glycerate <=> Phosphoenolpyruvate + H2O (R00658, EC 4.2.1.11). Catalysed by enolase 1/2/3: eno (MPSD_46090).
Step 10: Phosphoenolpyruvate => Pyruvate. ATP + Pyruvate <=> ADP + Phosphoenolpyruvate (R00200, EC 2.7.1.40). Catalysed by pyruvate kinase: pyk (MPSD_24590).

[Reaction sequence 3]
Step 1: Acetyl-CoA + Oxaloacetate <=> Citrate. Citrate + CoA <=> Acetyl-CoA + H2O + Oxaloacetate (R00351, EC 2.3.3.1, 2.3.3.5). Catalysed by citrate synthase: gltA2 (MPSD_47990), citA (MPSD_48030); 2-methylcitrate synthase: gltA1 (MPSD_15680).
Step 2: Citrate => Isocitrate. Citrate <=> cis-Aconitate + H2O (R01325, EC 4.2.1.3). Catalysed by aconitate hydratase A / 2-methylisocitrate dehydratase: acn (MPSD_23130). Then: Isocitrate <=> cis-Aconitate + H2O (R01900, EC 4.2.1.3). Catalysed by aconitate hydratase A / 2-methylisocitrate dehydratase: acn. Alternatively: Citrate <=> Isocitrate (R01324, EC 4.2.1.3). Catalysed by aconitate hydratase A / 2-methylisocitrate dehydratase: acn.
Step 3: Isocitrate => 2-Oxoglutarate. Isocitrate + NADP+ <=> Oxalosuccinate + NADPH + H+ (R01899, EC 1.1.1.42). Catalysed by isocitrate dehydrogenase: icd2 (MPSD_01560). Then: Oxalosuccinate <=> 2-Oxoglutarate + CO2 (R00268, EC 1.1.1.42). Catalysed by isocitrate dehydrogenase: icd2. Alternatively: Isocitrate + NADP+ <=> 2-Oxoglutarate + CO2 + NADPH + H+ (R00267, EC 1.1.1.42). Catalysed by isocitrate dehydrogenase: icd2.
Step 4: 2-Oxoglutarate + Enzyme N6-(lipoyl)lysine => [Dihydrolipoyllysine-residue succinyltransferase] S-succinyldihydrolipoyllysine. 2-Oxoglutarate + Thiamin diphosphate <=> 3-Carboxy-1-hydroxypropyl-ThPP + CO2 (R00621, EC 1.2.4.2). Catalysed by multifunctional 2-oxoglutarate metabolism enzyme: kgd (MPSD_16690). Then: 3-Carboxy-1-hydroxypropyl-ThPP + Enzyme N6-(lipoyl)lysine <=> [Dihydrolipoyllysine-residue succinyltransferase] S-succinyldihydrolipoyllysine + Thiamin diphosphate (R03316, EC 1.2.4.2). Catalysed by multifunctional 2-oxoglutarate metabolism enzyme: kgd. Alternatively: 2-Oxoglutarate + Enzyme N6-(lipoyl)lysine <=> [Dihydrolipoyllysine-residue succinyltransferase] S-succinyldihydrolipoyllysine + CO2 (R01700, EC 1.2.4.2). Catalysed by multifunctional 2-oxoglutarate metabolism enzyme: kgd.
Step 5: [Dihydrolipoyllysine-residue succinyltransferase] S-succinyldihydrolipoyllysine => Succinyl-CoA + Enzyme N6-(dihydrolipoyl)lysine. Succinyl-CoA + Enzyme N6-(dihydrolipoyl)lysine <=> CoA + [Dihydrolipoyllysine-residue succinyltransferase] S-succinyldihydrolipoyllysine (R02570, EC 2.3.1.61). Catalysed by multifunctional 2-oxoglutarate metabolism enzyme: kgd.
Step 6: Enzyme N6-(dihydrolipoyl)lysine => Enzyme N6-(lipoyl)lysine. Enzyme N6-(dihydrolipoyl)lysine + NAD+ <=> Enzyme N6-(lipoyl)lysine + NADH + H+ (R07618, EC 1.8.1.4). Catalysed by dihydrolipoyl dehydrogenase: lpdC (MPSD_09090).
- Alternative to steps 4-5: 2-Oxoglutarate <=> Succinyl-CoA. 2 Reduced ferredoxin + Succinyl-CoA + CO2 + 2 H+ <=> 2 Oxidized ferredoxin + 2-Oxoglutarate + CoA (R01197, EC 1.2.7.11, 1.2.7.3). Catalysed by 2-oxoglutarate/2-oxoacid ferredoxin oxidoreductase subunit alpha: korA (MPSD_38590); 2-oxoglutarate/2-oxoacid ferredoxin oxidoreductase subunit beta: MPSD_38580.
Step 7: Succinyl-CoA <=> Succinate. ATP + Succinate + CoA <=> ADP + Orthophosphate + Succinyl-CoA (R00405, EC 6.2.1.5). Catalysed by succinyl-CoA synthetase alpha subunit: sucD (MPSD_47000); succinyl-CoA synthetase beta subunit: sucC (MPSD_47010).
Step 8: Succinate <=> Fumarate. Quinone + Succinate <=> Hydroquinone + Fumarate (R02164, EC 1.3.5.1). Catalysed by succinate dehydrogenase flavoprotein subunit: MPSD_06260, sdhA (MPSD_13710); succinate dehydrogenase iron-sulfur subunit: MPSD_06250, sdhB (MPSD_13700); succinate dehydrogenase cytochrome b subunit: MPSD_13730; succinate dehydrogenase membrane anchor subunit: sdhD (MPSD_13720).
Step 9: Fumarate <=> (S)-Malate. (S)-Malate <=> Fumarate + H2O (R01082, EC 4.2.1.2). Catalysed by fumarate hydratase, class II: fumC (MPSD_45090).
Step 10: (S)-Malate => Oxaloacetate. (S)-Malate + NAD+ <=> Oxaloacetate + NADH + H+ (R00342, EC 1.1.1.37). Catalysed by malate dehydrogenase: mdh (MPSD_16650). Alternatively: (S)-Malate + Quinone <=> Oxaloacetate + Hydroquinone (R00361, EC 1.1.5.4). Catalysed by malate dehydrogenase (quinone): mqo (MPSD_18900).

[Reaction sequence 4 (genes listed for only part of it)]
Step 1: Oxaloacetate + Propanoyl-CoA <=> 2-Methylcitrate. 2-Methylcitrate + CoA <=> Propanoyl-CoA + Oxaloacetate + H2O (R00931, EC 2.3.3.5). Catalysed by 2-methylcitrate synthase: gltA1.
Step 2: 2-Methylcitrate => 2-Methyl-trans-aconitate. Reaction R11263. No gene is listed for this step.
Step 3: 2-Methyl-trans-aconitate => (Z)-But-2-ene-1,2,3-tricarboxylate. Reaction R11264. No gene is listed for this step.
- Alternative to steps 2-3: 2-Methylcitrate => (Z)-But-2-ene-1,2,3-tricarboxylate. 2-Methylcitrate <=> (Z)-But-2-ene-1,2,3-tricarboxylate + H2O (R04424, EC 4.2.1.79). Catalysed by 2-methylcitrate dehydratase: MPSD_15660.
Step 4: (Z)-But-2-ene-1,2,3-tricarboxylate <=> (2S,3R)-3-Hydroxybutane-1,2,3-tricarboxylate. (2S,3R)-3-Hydroxybutane-1,2,3-tricarboxylate <=> (Z)-But-2-ene-1,2,3-tricarboxylate + H2O (R04425, EC 4.2.1.99). Catalysed by aconitate hydratase A / 2-methylisocitrate dehydratase: acn.
Step 5: (2S,3R)-3-Hydroxybutane-1,2,3-tricarboxylate <=> Succinate. (2S,3R)-3-Hydroxybutane-1,2,3-tricarboxylate <=> Pyruvate + Succinate (R00409, EC 4.1.3.30). Catalysed by isocitrate/methylisocitrate lyase: aceA_1 (MPSD_09160), aceA_2 (MPSD_29080); methylisocitrate lyase: prpB (MPSD_15670).
Step 6: Succinate <=> Fumarate. Reaction R02164 (MPSD_06260, sdhA, MPSD_06250, sdhB, MPSD_13730, sdhD), as in step 8 of reaction sequence 3.
Step 7: Fumarate <=> (S)-Malate. Reaction R01082 (fumC), as in step 9 of reaction sequence 3.
Step 8: (S)-Malate => Oxaloacetate. Reaction R00342 (mdh), as in step 10 of reaction sequence 3. Alternatively: Reaction R00361 (mqo), as in step 10 of reaction sequence 3.

[Reaction sequence 5]
Step 1: Acetyl-CoA + Oxaloacetate <=> Citrate. Reaction R00351 (gltA2, citA, gltA1), as in step 1 of reaction sequence 3.
Step 2: Citrate => cis-Aconitate. Reaction R01325 (acn), as in step 2 of reaction sequence 3.
Step 3: cis-Aconitate => Isocitrate. Reaction R01900 (acn), as in step 2 of reaction sequence 3.
Step 4: Isocitrate => Glyoxylate. Isocitrate <=> Succinate + Glyoxylate (R00479, EC 4.1.3.1). Catalysed by isocitrate/methylisocitrate lyase: aceA_1, aceA_2.
Step 5: Acetyl-CoA + Glyoxylate <=> (S)-Malate. (S)-Malate + CoA <=> Acetyl-CoA + H2O + Glyoxylate (R00472, EC 2.3.3.9). Catalysed by malate synthase: glcB (MPSD_27890).
Step 6: (S)-Malate <=> Oxaloacetate. Reaction R00342 (mdh), as in step 10 of reaction sequence 3.

[Reaction sequence 6]
Step 1: Glycine + Lipoylprotein <=> [Protein]-S8-aminomethyldihydrolipoyllysine + CO2 (R03425, EC 1.4.4.2). Catalysed by glycine cleavage system P protein (glycine dehydrogenase): gcvP_1 (MPSD_27850), gcvP_2 (MPSD_53920).
Step 2: [Protein]-S8-aminomethyldihydrolipoyllysine + Tetrahydrofolate <=> Dihydrolipoylprotein + 5,10-Methylenetetrahydrofolate + Ammonia (R04125, EC 2.1.2.10). Catalysed by glycine cleavage system T protein (aminomethyltransferase): gcvT_1 (MPSD_33380), gcvT_2 (MPSD_53930).
Step 3: Dihydrolipoylprotein => Lipoylprotein. Dihydrolipoylprotein + NAD+ <=> Lipoylprotein + NADH + H+ (R03815, EC 1.8.1.4). Catalysed by dihydrolipoyl dehydrogenase: lpdC.
Step 4: From the substrate of step 2: Glycine + Tetrahydrofolate => Ammonia + 5,10-Methylenetetrahydrofolate. Glycine + Tetrahydrofolate + NAD+ <=> 5,10-Methylenetetrahydrofolate + Ammonia + CO2 + NADH + H+ (R01221, EC 1.4.1.27). Catalysed by glycine cleavage system P protein (glycine dehydrogenase): gcvP_1, gcvP_2; dihydrolipoyl dehydrogenase: lpdC; glycine cleavage system T protein (aminomethyltransferase): gcvT_1, gcvT_2; glycine cleavage system H protein: gcvH_1 (MPSD_27800), gcvH_2 (MPSD_53940).

[Reaction sequence 7]
Step 1: 3-Phospho-D-glycerate => 3-Phosphonooxypyruvate. 3-Phospho-D-glycerate + NAD+ <=> 3-Phosphonooxypyruvate + NADH + H+ (R01513, EC 1.1.1.95). Catalysed by D-3-phosphoglycerate dehydrogenase / 2-oxoglutarate reductase: serA2 (MPSD_12070), serA (MPSD_41260).
Step 2: 3-Phosphonooxypyruvate => O-Phospho-L-serine. O-Phospho-L-serine + 2-Oxoglutarate <=> 3-Phosphonooxypyruvate + L-Glutamate (R04173, EC 2.6.1.52). Catalysed by phosphoserine aminotransferase: serC (MPSD_48090).
Step 3: O-Phospho-L-serine => L-Serine. O-Phospho-L-serine + H2O <=> L-Serine + Orthophosphate (R00582, EC 3.1.3.3). Catalysed by phosphoserine phosphatase: serB2 (MPSD_41890).

[Reaction sequence 8]
Step 1: Propanoyl-CoA => (S)-Methylmalonyl-CoA. ATP + Propanoyl-CoA + HCO3- <=> ADP + Orthophosphate + (S)-Methylmalonyl-CoA (R01859, EC 6.4.1.3). Catalysed by acetyl-CoA/propionyl-CoA/long-chain acyl-CoA carboxylase, biotin carboxylase, biotin carboxyl carrier protein: accA3 (MPSD_14270); acetyl-CoA/propionyl-CoA carboxylase carboxyl transferase subunit: accD6 (MPSD_34170); propionyl-CoA/long-chain acyl-CoA carboxylase carboxyl transferase subunit: accD5 (MPSD_14330); acyl-CoA carboxylase epsilon subunit: MPSD_14320.
Step 2: (S)-Methylmalonyl-CoA => (R)-Methylmalonyl-CoA. (R)-Methylmalonyl-CoA <=> (S)-Methylmalonyl-CoA (R02765, EC 5.1.99.1). Catalysed by methylmalonyl-CoA/ethylmalonyl-CoA epimerase: MPSD_18010.
Step 3: (R)-Methylmalonyl-CoA <=> Succinyl-CoA (R00833, EC 5.4.99.2). Catalysed by methylmalonyl-CoA mutase: mutA (MPSD_23350), MPSD_23360; methylmalonyl-CoA mutase, N-terminal domain: MPSD_49760; methylmalonyl-CoA mutase, C-terminal domain: MPSD_49750.

[Reaction sequence 9]
Step 1: Pyruvate + Thiamin diphosphate => 2-(alpha-Hydroxyethyl)thiamine diphosphate. Pyruvate + Thiamin diphosphate <=> 2-(alpha-Hydroxyethyl)thiamine diphosphate + CO2 (R00014, EC 1.2.4.1). Catalysed by pyruvate dehydrogenase E1 component subunit alpha: pdhA (MPSD_35650); pyruvate dehydrogenase E1 component: aceE (MPSD_34110), MPSD_40060.
Step 2: 2-(alpha-Hydroxyethyl)thiamine diphosphate + Enzyme N6-(lipoyl)lysine <=> [Dihydrolipoyllysine-residue acetyltransferase] S-acetyldihydrolipoyllysine + Thiamin diphosphate (R03270, EC 1.2.4.1). Catalysed by pyruvate dehydrogenase E1 component subunit alpha: pdhA; pyruvate dehydrogenase E1 component: aceE, MPSD_40060.
Step 3: [Dihydrolipoyllysine-residue acetyltransferase] S-acetyldihydrolipoyllysine => Acetyl-CoA + Enzyme N6-(dihydrolipoyl)lysine. Acetyl-CoA + Enzyme N6-(dihydrolipoyl)lysine <=> CoA + [Dihydrolipoyllysine-residue acetyltransferase] S-acetyldihydrolipoyllysine (R02569, EC 2.3.1.12). Catalysed by pyruvate dehydrogenase E2 component (dihydrolipoyllysine-residue acetyltransferase): MPSD_33430, pdhC (MPSD_35670).
- Alternative to steps 1-3: Pyruvate => Acetyl-CoA. Pyruvate + CoA + NAD+ <=> Acetyl-CoA + CO2 + NADH + H+ (R00209, EC 1.2.1.104). Catalysed by pyruvate dehydrogenase E1 component subunit alpha: pdhA; pyruvate dehydrogenase E1 component: aceE, MPSD_40060; dihydrolipoyl dehydrogenase: lpdC; pyruvate dehydrogenase E2 component (dihydrolipoyllysine-residue acetyltransferase): MPSD_33430, pdhC. Alternatively: 2 Reduced ferredoxin + Acetyl-CoA + CO2 + 2 H+ <=> 2 Oxidized ferredoxin + Pyruvate + CoA (R01196, EC 1.2.7.1, 1.2.7.11). Catalysed by 2-oxoglutarate/2-oxoacid ferredoxin oxidoreductase subunit alpha: korA; 2-oxoglutarate/2-oxoacid ferredoxin oxidoreductase subunit beta: MPSD_38580; pyruvate-ferredoxin/flavodoxin oxidoreductase: nifJ-1 (MPSD_34840). Alternatively: Pyruvate + CoA + Oxidized flavodoxin <=> Acetyl-CoA + CO2 + Reduced flavodoxin (R10866, EC 1.2.8.1). Catalysed by pyruvate-ferredoxin/flavodoxin oxidoreductase: nifJ-1.
Step 4: Enzyme N6-(dihydrolipoyl)lysine => Enzyme N6-(lipoyl)lysine. Reaction R07618 (lpdC), as in step 6 of reaction sequence 3.

[Reaction sequence 10]
Step 1: L-Serine => O-Acetyl-L-serine. L-Serine + Acetyl-CoA <=> O-Acetyl-L-serine + CoA (R00586, EC 2.3.1.30). Catalysed by serine O-acetyltransferase: cysE (MPSD_37190).
Step 2: O-Acetyl-L-serine + Hydrogen sulfide => L-Cysteine. O-Acetyl-L-serine + Hydrogen sulfide <=> L-Cysteine + Acetate (R00897, EC 2.5.1.47). Catalysed by cysteine synthase: MPSD_02980, cysK1 (MPSD_37180).

[Reaction sequence 11]
Step 1: Acetyl-CoA <=> Acetyl phosphate. Acetyl-CoA + Orthophosphate <=> CoA + Acetyl phosphate (R00230, EC 2.3.1.8). Catalysed by phosphate acetyltransferase: pta (MPSD_08250).
Step 2: Acetyl phosphate <=> Acetate. ATP + Acetate <=> ADP + Acetyl phosphate (R00315, EC 2.7.2.1). Catalysed by acetate kinase: ackA (MPSD_08260).

[Reaction sequence 12 (genes listed for only part of it)]
Step 1: Acetyl-CoA <=> Pyruvate. Reaction R01196 (korA, MPSD_38580, nifJ-1), as in the alternative to steps 1-3 of reaction sequence 9. Alternatively: Reaction R10866 (nifJ-1), as in the alternative to steps 1-3 of reaction sequence 9.
Step 2: Pyruvate => Phosphoenolpyruvate. ATP + Pyruvate + H2O <=> AMP + Phosphoenolpyruvate + Orthophosphate (R00199, EC 2.7.9.2). Catalysed by pyruvate, water dikinase: MPSD_34860. Alternatively: ATP + Pyruvate + Orthophosphate <=> AMP + Phosphoenolpyruvate + Diphosphate (R00206, EC 2.7.9.1). Catalysed by pyruvate, orthophosphate dikinase: ppdK (MPSD_44710).
Step 3: Phosphoenolpyruvate => Oxaloacetate. Orthophosphate + Oxaloacetate <=> H2O + Phosphoenolpyruvate + CO2 (R00345, EC 4.1.1.31). Catalysed by phosphoenolpyruvate carboxylase: ppc (MPSD_22760).
- Alternative to steps 2-3: Pyruvate => Oxaloacetate. ATP + Pyruvate + HCO3- <=> ADP + Orthophosphate + Oxaloacetate (R00344, EC 6.4.1.1). Catalysed by pyruvate carboxylase: pca (MPSD_40890).
Step 4: Oxaloacetate <=> (S)-Malate. Reaction R00342 (mdh), as in step 10 of reaction sequence 3.
Step 5: (S)-Malate <=> Fumarate. Reaction R01082 (fumC), as in step 9 of reaction sequence 3.
Step 6: Fumarate <=> Succinate. Reaction R02164 (MPSD_06260, sdhA, MPSD_06250, sdhB, MPSD_13730, sdhD), as in step 8 of reaction sequence 3.
Step 7: Succinate <=> Succinyl-CoA. Reaction R00405 (sucD, sucC), as in step 7 of reaction sequence 3.
Step 8: Succinyl-CoA <=> 2-Oxoglutarate. Reaction R01197 (korA, MPSD_38580), as in the alternative to steps 4-5 of reaction sequence 3.
Step 9: 2-Oxoglutarate <=> Isocitrate. Reaction R00267 (icd2), as in step 3 of reaction sequence 3.
Step 10: Isocitrate => cis-Aconitate. Reaction R01900 (acn), as in step 2 of reaction sequence 3.
Step 11: cis-Aconitate => Citrate. Reaction R01325 (acn), as in step 2 of reaction sequence 3.
Step 12: Citrate => (3S)-Citryl-CoA. Reaction R01322. No gene is listed for this step.
Step 13: (3S)-Citryl-CoA => Oxaloacetate + Acetyl-CoA. Reaction R00354. No gene is listed for this step.

[Reaction sequence 13 (genes listed for only part of it)]
Step 1: CO2 + D-Ribulose 1,5-bisphosphate => 3-Phospho-D-glycerate. Reaction R00024. No gene is listed for this step.
Step 2: 3-Phospho-D-glycerate <=> 3-Phospho-D-glyceroyl phosphate. Reaction R01512 (pgk), as in step 7 of reaction sequence 2.
Step 3: 3-Phospho-D-glyceroyl phosphate <=> D-Glyceraldehyde 3-phosphate. Reaction R01061 (gap), as in step 6 of reaction sequence 2.
Step 4: D-Glyceraldehyde 3-phosphate <=> Glycerone phosphate. Reaction R01015 (tpiA), as in step 5 of reaction sequence 2.
Step 5: D-Glyceraldehyde 3-phosphate + Glycerone phosphate <=> D-Fructose 1,6-bisphosphate. Reaction R01068 (fba), as in step 4 of reaction sequence 2.
Step 6: D-Fructose 1,6-bisphosphate => D-Fructose 6-phosphate. D-Fructose 1,6-bisphosphate + H2O <=> D-Fructose 6-phosphate + Orthophosphate (R00762, EC 3.1.3.11). Catalysed by fructose-1,6-bisphosphatase II: glpX (MPSD_45080).
Step 7: D-Fructose 6-phosphate + D-Glyceraldehyde 3-phosphate <=> D-Erythrose 4-phosphate + D-Xylulose 5-phosphate. Reaction R01067 (tkt), as in step 8 of reaction sequence 1.
Step 8: D-Erythrose 4-phosphate + Glycerone phosphate => Sedoheptulose 1,7-bisphosphate. Sedoheptulose 1,7-bisphosphate <=> Glycerone phosphate + D-Erythrose 4-phosphate (R01829, EC 4.1.2.13). Catalysed by fructose-bisphosphate aldolase, class II: fba.
Step 9: From the product of step 7: D-Erythrose 4-phosphate + D-Fructose 6-phosphate <=> Sedoheptulose 7-phosphate + D-Glyceraldehyde 3-phosphate. Reaction R08575 (tal), as in step 7 of reaction sequence 1.
Step 10: From the product of step 8: Sedoheptulose 1,7-bisphosphate => Sedoheptulose 7-phosphate. Reaction R01845. No gene is listed for this step.
Step 11: Sedoheptulose 7-phosphate + D-Glyceraldehyde 3-phosphate <=> D-Ribose 5-phosphate + D-Xylulose 5-phosphate. Reaction R01641 (tkt), as in step 6 of reaction sequence 1.
Step 12: D-Ribose 5-phosphate <=> D-Ribulose 5-phosphate. Reaction R01056 (rpiB), as in step 5 of reaction sequence 1.
Step 13: From the product of step 11: D-Xylulose 5-phosphate <=> D-Ribulose 5-phosphate. Reaction R01529 (rpe), as in step 4 of reaction sequence 1.
Step 14: D-Ribulose 5-phosphate => D-Ribulose 1,5-bisphosphate. Reaction R01523. No gene is listed for this step.

[Further reactions]
- Acetyl-CoA => Malonyl-CoA. ATP + Acetyl-CoA + HCO3- <=> ADP + Orthophosphate + Malonyl-CoA (R00742, EC 6.4.1.2). Catalysed by acetyl-CoA carboxylase biotin carboxyl carrier protein: MPSD_15200; acetyl-CoA/propionyl-CoA/long-chain acyl-CoA carboxylase, biotin carboxylase, biotin carboxyl carrier protein: accA3; acetyl-CoA/propionyl-CoA carboxylase carboxyl transferase subunit: accD6.
- 3-Hydroxypropionyl-CoA => Propenoyl-CoA. 3-Hydroxypropionyl-CoA <=> Propenoyl-CoA + H2O (R03045, EC 4.2.1.17). Catalysed by 3-hydroxyacyl-CoA dehydrogenase / enoyl-CoA hydratase / 3-hydroxybutyryl-CoA epimerase: fadB (MPSD_48390).
- 2-Methylfumaryl-CoA <=> 3-Methylfumaryl-CoA (R09283, EC 5.4.1.3). Catalysed by 2-methylfumaryl-CoA isomerase: MPSD_39900.
- Crotonoyl-CoA <=> (S)-3-Hydroxybutanoyl-CoA. (S)-3-Hydroxybutanoyl-CoA <=> Crotonoyl-CoA + H2O (R03026, EC 4.2.1.17). Catalysed by 3-hydroxyacyl-CoA dehydrogenase / enoyl-CoA hydratase / 3-hydroxybutyryl-CoA epimerase: fadB.
- (S)-3-Hydroxybutanoyl-CoA <=> Acetoacetyl-CoA. (S)-3-Hydroxybutanoyl-CoA + NAD+ <=> Acetoacetyl-CoA + NADH + H+ (R01975, EC 1.1.1.35). Catalysed by 3-hydroxyacyl-CoA dehydrogenase / enoyl-CoA hydratase / 3-hydroxybutyryl-CoA epimerase: fadB.
- Acetoacetyl-CoA <=> Acetyl-CoA. 2 Acetyl-CoA <=> CoA + Acetoacetyl-CoA (R00238, EC 2.3.1.9). Catalysed by acetyl-CoA C-acetyltransferase: fadA2 (MPSD_06190), ltp3 (MPSD_52060), fadA6 (MPSD_52450).
- (2S)-Ethylmalonyl-CoA <=> (2R)-Ethylmalonyl-CoA (R09979, EC 5.1.99.1). Catalysed by methylmalonyl-CoA/ethylmalonyl-CoA epimerase: MPSD_18010.
- Hydrogen peroxide => Oxygen. 2 Hydrogen peroxide <=> Oxygen + 2 H2O (R00009, EC 1.11.1.6). Catalysed by catalase: katA (MPSD_02520), srpA (MPSD_20920).
- Glycine => L-Serine. 5,10-Methylenetetrahydrofolate + Glycine + H2O <=> Tetrahydrofolate + L-Serine (R00945, EC 2.1.2.1). Catalysed by glycine hydroxymethyltransferase: glyA1 (MPSD_45170), glyA2 (MPSD_53950).
- Acetate => Acetyl-CoA. ATP + Acetate + CoA <=> AMP + Diphosphate + Acetyl-CoA (R00235, EC 6.2.1.1). Catalysed by acetyl-CoA synthetase: acsA (MPSD_03170), MPSD_35640.
- 10-Formyltetrahydrofolate => 5,10-Methenyltetrahydrofolate. 5,10-Methenyltetrahydrofolate + H2O <=> 10-Formyltetrahydrofolate + H+ (R01655, EC 3.5.4.9). Catalysed by methylenetetrahydrofolate dehydrogenase (NADP+) / methenyltetrahydrofolate cyclohydrolase: folD (MPSD_13290).
- 5,10-Methenyltetrahydrofolate => 5,10-Methylenetetrahydrofolate. 5,10-Methylenetetrahydrofolate + NADP+ <=> 5,10-Methenyltetrahydrofolate + NADPH (R01220, EC 1.5.1.5). Catalysed by methylenetetrahydrofolate dehydrogenase (NADP+) / methenyltetrahydrofolate cyclohydrolase: folD.
- Propanoyl-CoA => Propenoyl-CoA. Propanoyl-CoA + Oxygen <=> Propenoyl-CoA + Hydrogen peroxide (R12356, EC 1.3.3.6). Catalysed by acyl-CoA oxidase: MPSD_36950.
- 3-Oxopropanoate => Acetyl-CoA. 3-Oxopropanoate + CoA + NAD+ <=> Acetyl-CoA + CO2 + NADH + H+ (R00705, EC 1.2.1.18, 1.2.1.27). Catalysed by malonate-semialdehyde dehydrogenase (acetylating) / methylmalonate-semialdehyde dehydrogenase: mmsA (MPSD_12210).
- 3-Oxopropanoate => Acetyl-CoA. 3-Oxopropanoate + CoA + NADP+ <=> Acetyl-CoA + CO2 + NADPH + H+ (R00706, EC 1.2.1.18). Catalysed by malonate-semialdehyde dehydrogenase (acetylating) / methylmalonate-semialdehyde dehydrogenase: mmsA.
- Methane => Methanol. Methane + Oxygen + NADH + H+ <=> Methanol + NAD+ + H2O (R01142, EC 1.14.13.25). Catalysed by methane monooxygenase regulatory protein B: MPSD_01240.
- D-Ribose 5-phosphate <=> 5-Phospho-alpha-D-ribose 1-diphosphate. ATP + D-Ribose 5-phosphate <=> AMP + 5-Phospho-alpha-D-ribose 1-diphosphate (R01049, EC 2.7.6.1). Catalysed by ribose-phosphate pyrophosphokinase: prs (MPSD_46150).
- Butanoyl-CoA => Crotonoyl-CoA. Butanoyl-CoA + FAD <=> FADH2 + Crotonoyl-CoA (R01175, EC 1.3.3.6). Catalysed by acyl-CoA oxidase: MPSD_36950.
- (S)-3-Hydroxybutanoyl-CoA <=> Acetoacetyl-CoA. (S)-3-Hydroxybutanoyl-CoA + NADP+ <=> Acetoacetyl-CoA + NADPH + H+ (R01976, EC 1.1.1.157). Catalysed by 3-hydroxybutyryl-CoA dehydrogenase: fadB2 (MPSD_09170).
- 2-Oxoglutarate => Succinyl-CoA. 2-Oxoglutarate + CoA + NAD+ <=> Succinyl-CoA + CO2 + NADH + H+ (R08549, EC 1.2.1.105). Catalysed by dihydrolipoyl dehydrogenase: lpdC; multifunctional 2-oxoglutarate metabolism enzyme: kgd.
- alpha-D-Glucose 6-phosphate <=> beta-D-Fructose 6-phosphate (R02740, EC 5.3.1.9). Catalysed by glucose-6-phosphate isomerase: pgi.
- L-Serine => Ammonia + Pyruvate. L-Serine <=> Pyruvate + Ammonia (R00220, EC 4.3.1.17, 4.3.1.19). Catalysed by L-serine dehydratase: sdaA (MPSD_53960); threonine dehydratase: ilvA (MPSD_24090).
- Formate => CO2. Formate + NAD+ <=> H+ + CO2 + NADH (R00519, EC 1.17.1.9). Catalysed by formate dehydrogenase major subunit: MPSD_02770; formate dehydrogenase iron-sulfur subunit: MPSD_02750.
- D-Gluconic acid => 6-Phospho-D-gluconate. ATP + D-Gluconic acid <=> ADP + 6-Phospho-D-gluconate (R01737, EC 2.7.1.12). Catalysed by gluconokinase: aroK_2 (MPSD_31250).
- Formaldehyde => Formate. S-(Hydroxymethyl)glutathione + NAD+ <=> S-Formylglutathione + NADH + H+ (R06983, EC 1.1.1.284). Catalysed by S-(hydroxymethyl)glutathione dehydrogenase / alcohol dehydrogenase: adhB (MPSD_51260).

This pathway is Carbon metabolism - Mycobacterium pseudoshottsii.
KEGG pathway mpse01200
Class: Pathway map

[Modules complete in this genome]
- Serine biosynthesis, glycerate-3P => serine (M00020)
- Cysteine biosynthesis, serine => cysteine (M00021)
- Citrate cycle, first carbon oxidation, oxaloacetate => 2-oxoglutarate (M00010)
- Citrate cycle, second carbon oxidation, 2-oxoglutarate => oxaloacetate (M00011)
- Glyoxylate cycle (M00012)
- Glycolysis, core module involving three-carbon compounds (M00002)
- Pentose phosphate pathway (Pentose phosphate cycle) (M00004)
- PRPP biosynthesis, ribose-5P => PRPP (M00005)
- Pentose phosphate pathway, oxidative phase, glucose-6P => ribulose-5P (M00006)
- Glycolysis (Embden-Meyerhof pathway), glucose => pyruvate (M00001)
- Pentose phosphate pathway, non-oxidative phase, fructose-6P => ribose-5P (M00007)
- Citrate cycle (TCA cycle, Krebs cycle) (M00009)
- Propanoyl-CoA metabolism, propanoyl-CoA => succinyl-CoA (M00741)
- Glycine cleavage system (M00621)
- Phosphate acetyltransferase-acetate kinase pathway, acetyl-CoA => acetate (M00579)
- CAM (Crassulacean acid metabolism), dark (M00168)
- Pyruvate oxidation, pyruvate => acetyl-CoA (M00307)
- Methylcitrate cycle (M00982)
